# Cardiolipin Biosynthesis CL(13:0/18:2(9Z,11Z)/21:0/a-21:0) (SMP0270031)

Organism: Mus musculus
Category: Metabolite Pathway / Metabolic

## Summary
Cardiolipin (CL) is an important component of the inner mitochondrial membrane where it constitutes about 20% of the total lipid composition. It is essential for the optimal function of numerous enzymes that are involved in mitochondrial energy metabolism (Wikipedia). Cardiolipin biosynthesis occurs mainly in the mitochondria, but there also exists an alternative synthesis route for CDP-diacylglycerol that takes place in the endoplasmic reticulum. This second route may supplement this pathway. All membrane-localized enzymes are coloured dark green in the image. First, dihydroxyacetone phosphate (or glycerone phosphate) from glycolysis is used by the cytosolic enzyme glycerol-3-phosphate dehydrogenase [NAD(+)] to synthesize sn-glycerol 3-phosphate. Second, the mitochondrial outer membrane enzyme glycerol-3-phosphate acyltransferase esterifies an acyl-group to the sn-1 position of sn-glycerol 3-phosphate to form 1-acyl-sn-glycerol 3-phosphate (lysophosphatidic acid or LPA). Third, the enzyme 1-acyl-sn-glycerol-3-phosphate acyltransferase converts LPA into phosphatidic acid (PA or 1,2-diacyl-sn-glycerol 3-phosphate) by esterifying an acyl-group to the sn-2 position of the glycerol backbone. PA is then transferred to the inner mitochondrial membrane to continue cardiolipin synthesis. Fourth, magnesium-dependent phosphatidate cytidylyltransferase catalyzes the conversion of PA into CDP-diacylglycerol. Fifth, CDP-diacylglycerol--glycerol-3-phosphate 3-phosphatidyltransferase synthesizes phosphatidylglycerophosphate (PGP). Sixth, phosphatidylglycerophosphatase and protein-tyrosine phosphatase dephosphorylates PGP to form phosphatidylglycerol (PG). Last, cardiolipin synthase catalyzes the synthesis of cardiolipin by transferring a phosphatidyl group from a second CDP-diacylglycerol to PG. It requires a divalent metal cation cofactor.

## References
PMID 3027100, PMID 3755721, PMID 3015943, PMID 1721057, PMID 16682971, PMID 16141072